One subsystem of The Consensus Genome-Scale Metabolic Model of Yeast (kaistsystemsbiology/MEResource), a genome-scale metabolic model of Saccharomyces cerevisiae S288C: 1104 reactions and 145 genes (part 7 of 7).
The model file names no subsystems; reactions are grouped by the subsystem or pathway that their identifiers have in BiGG, VMH, KEGG or MetaCyc, so a group may be only a fragment of its pathway.

reaction | equation | compartment | EC | gene rule | PMID
cardiolipin (1-18:1, 2-16:1, 3-16:0, 4-18:1) [mitochondrial membrane] SLIME rxn | cardiolipin (1-18:1, 2-16:1, 3-16:0, 4-18:1) [mitochondrial membrane] -> 1.40594 cardiolipin backbone [mitochondrial membrane] + 0.256429 C16:0 chain [cytoplasm] + 0.254413 C16:1 chain [cytoplasm] + 0.564934 C18:1 chain [cytoplasm] | several | - | - | -
cardiolipin (1-18:1, 2-16:1, 3-16:1, 4-18:1) [mitochondrial membrane] SLIME rxn | cardiolipin (1-18:1, 2-16:1, 3-16:1, 4-18:1) [mitochondrial membrane] -> 1.40191 cardiolipin backbone [mitochondrial membrane] + 0.508826 C16:1 chain [cytoplasm] + 0.564934 C18:1 chain [cytoplasm] | several | - | - | -
cardiolipin (1-16:0, 2-18:1, 3-16:0, 4-16:1) [mitochondrial membrane] SLIME rxn | cardiolipin (1-16:0, 2-18:1, 3-16:0, 4-16:1) [mitochondrial membrane] -> 1.37991 cardiolipin backbone [mitochondrial membrane] + 0.512858 C16:0 chain [cytoplasm] + 0.254413 C16:1 chain [cytoplasm] + 0.282467 C18:1 chain [cytoplasm] | several | - | - | -
cardiolipin (1-16:0, 2-18:1, 3-16:1, 4-16:1) [mitochondrial membrane] SLIME rxn | cardiolipin (1-16:0, 2-18:1, 3-16:1, 4-16:1) [mitochondrial membrane] -> 1.37587 cardiolipin backbone [mitochondrial membrane] + 0.256429 C16:0 chain [cytoplasm] + 0.508826 C16:1 chain [cytoplasm] + 0.282467 C18:1 chain [cytoplasm] | several | - | - | -
cardiolipin (1-16:0, 2-18:1, 3-18:0, 4-16:1) [mitochondrial membrane] SLIME rxn | cardiolipin (1-16:0, 2-18:1, 3-18:0, 4-16:1) [mitochondrial membrane] -> 1.40796 cardiolipin backbone [mitochondrial membrane] + 0.256429 C16:0 chain [cytoplasm] + 0.254413 C16:1 chain [cytoplasm] + 0.284483 C18:0 chain [cytoplasm] + 0.282467 C18:1 chain [cytoplasm] | several | - | - | -
cardiolipin (1-16:0, 2-18:1, 3-18:1, 4-16:1) [mitochondrial membrane] SLIME rxn | cardiolipin (1-16:0, 2-18:1, 3-18:1, 4-16:1) [mitochondrial membrane] -> 1.40393 cardiolipin backbone [mitochondrial membrane] + 0.256429 C16:0 chain [cytoplasm] + 0.254413 C16:1 chain [cytoplasm] + 0.564934 C18:1 chain [cytoplasm] | several | - | - | -
cardiolipin (1-16:0, 2-18:1, 3-16:0, 4-18:1) [mitochondrial membrane] SLIME rxn | cardiolipin (1-16:0, 2-18:1, 3-16:0, 4-18:1) [mitochondrial membrane] -> 1.40796 cardiolipin backbone [mitochondrial membrane] + 0.512858 C16:0 chain [cytoplasm] + 0.564934 C18:1 chain [cytoplasm] | several | - | - | -
cardiolipin (1-16:0, 2-18:1, 3-16:1, 4-18:1) [mitochondrial membrane] SLIME rxn | cardiolipin (1-16:0, 2-18:1, 3-16:1, 4-18:1) [mitochondrial membrane] -> 1.40393 cardiolipin backbone [mitochondrial membrane] + 0.256429 C16:0 chain [cytoplasm] + 0.254413 C16:1 chain [cytoplasm] + 0.564934 C18:1 chain [cytoplasm] | several | - | - | -
cardiolipin (1-16:1, 2-18:1, 3-16:0, 4-16:1) [mitochondrial membrane] SLIME rxn | cardiolipin (1-16:1, 2-18:1, 3-16:0, 4-16:1) [mitochondrial membrane] -> 1.37789 cardiolipin backbone [mitochondrial membrane] + 0.256429 C16:0 chain [cytoplasm] + 0.508826 C16:1 chain [cytoplasm] + 0.282467 C18:1 chain [cytoplasm] | several | - | - | -
cardiolipin (1-16:1, 2-18:1, 3-16:1, 4-16:1) [mitochondrial membrane] SLIME rxn | cardiolipin (1-16:1, 2-18:1, 3-16:1, 4-16:1) [mitochondrial membrane] -> 1.37386 cardiolipin backbone [mitochondrial membrane] + 0.763239 C16:1 chain [cytoplasm] + 0.282467 C18:1 chain [cytoplasm] | several | - | - | -
cardiolipin (1-16:1, 2-18:1, 3-18:0, 4-16:1) [mitochondrial membrane] SLIME rxn | cardiolipin (1-16:1, 2-18:1, 3-18:0, 4-16:1) [mitochondrial membrane] -> 1.40594 cardiolipin backbone [mitochondrial membrane] + 0.508826 C16:1 chain [cytoplasm] + 0.284483 C18:0 chain [cytoplasm] + 0.282467 C18:1 chain [cytoplasm] | several | - | - | -
cardiolipin (1-16:1, 2-18:1, 3-18:1, 4-16:1) [mitochondrial membrane] SLIME rxn | cardiolipin (1-16:1, 2-18:1, 3-18:1, 4-16:1) [mitochondrial membrane] -> 1.40191 cardiolipin backbone [mitochondrial membrane] + 0.508826 C16:1 chain [cytoplasm] + 0.564934 C18:1 chain [cytoplasm] | several | - | - | -
cardiolipin (1-16:1, 2-18:1, 3-16:0, 4-18:1) [mitochondrial membrane] SLIME rxn | cardiolipin (1-16:1, 2-18:1, 3-16:0, 4-18:1) [mitochondrial membrane] -> 1.40594 cardiolipin backbone [mitochondrial membrane] + 0.256429 C16:0 chain [cytoplasm] + 0.254413 C16:1 chain [cytoplasm] + 0.564934 C18:1 chain [cytoplasm] | several | - | - | -
cardiolipin (1-16:1, 2-18:1, 3-16:1, 4-18:1) [mitochondrial membrane] SLIME rxn | cardiolipin (1-16:1, 2-18:1, 3-16:1, 4-18:1) [mitochondrial membrane] -> 1.40191 cardiolipin backbone [mitochondrial membrane] + 0.508826 C16:1 chain [cytoplasm] + 0.564934 C18:1 chain [cytoplasm] | several | - | - | -
cardiolipin (1-18:1, 2-18:1, 3-16:0, 4-16:1) [mitochondrial membrane] SLIME rxn | cardiolipin (1-18:1, 2-18:1, 3-16:0, 4-16:1) [mitochondrial membrane] -> 1.40594 cardiolipin backbone [mitochondrial membrane] + 0.256429 C16:0 chain [cytoplasm] + 0.254413 C16:1 chain [cytoplasm] + 0.564934 C18:1 chain [cytoplasm] | several | - | - | -
cardiolipin (1-18:1, 2-18:1, 3-16:1, 4-16:1) [mitochondrial membrane] SLIME rxn | cardiolipin (1-18:1, 2-18:1, 3-16:1, 4-16:1) [mitochondrial membrane] -> 1.40191 cardiolipin backbone [mitochondrial membrane] + 0.508826 C16:1 chain [cytoplasm] + 0.564934 C18:1 chain [cytoplasm] | several | - | - | -
cardiolipin (1-18:1, 2-18:1, 3-18:0, 4-16:1) [mitochondrial membrane] SLIME rxn | cardiolipin (1-18:1, 2-18:1, 3-18:0, 4-16:1) [mitochondrial membrane] -> 1.434 cardiolipin backbone [mitochondrial membrane] + 0.254413 C16:1 chain [cytoplasm] + 0.284483 C18:0 chain [cytoplasm] + 0.564934 C18:1 chain [cytoplasm] | several | - | - | -
cardiolipin (1-18:1, 2-18:1, 3-18:1, 4-16:1) [mitochondrial membrane] SLIME rxn | cardiolipin (1-18:1, 2-18:1, 3-18:1, 4-16:1) [mitochondrial membrane] -> 1.42997 cardiolipin backbone [mitochondrial membrane] + 0.254413 C16:1 chain [cytoplasm] + 0.8474 C18:1 chain [cytoplasm] | several | - | - | -
cardiolipin (1-18:1, 2-18:1, 3-16:0, 4-18:1) [mitochondrial membrane] SLIME rxn | cardiolipin (1-18:1, 2-18:1, 3-16:0, 4-18:1) [mitochondrial membrane] -> 1.434 cardiolipin backbone [mitochondrial membrane] + 0.256429 C16:0 chain [cytoplasm] + 0.8474 C18:1 chain [cytoplasm] | several | - | - | -
cardiolipin (1-18:1, 2-18:1, 3-16:1, 4-18:1) [mitochondrial membrane] SLIME rxn | cardiolipin (1-18:1, 2-18:1, 3-16:1, 4-18:1) [mitochondrial membrane] -> 1.42997 cardiolipin backbone [mitochondrial membrane] + 0.254413 C16:1 chain [cytoplasm] + 0.8474 C18:1 chain [cytoplasm] | several | - | - | -
cardiolipin (1-16:0, 2-16:1, 3-18:1, 4-18:1) [mitochondrial membrane] SLIME rxn | cardiolipin (1-16:0, 2-16:1, 3-18:1, 4-18:1) [mitochondrial membrane] -> 1.40393 cardiolipin backbone [mitochondrial membrane] + 0.256429 C16:0 chain [cytoplasm] + 0.254413 C16:1 chain [cytoplasm] + 0.564934 C18:1 chain [cytoplasm] | several | - | - | -
cardiolipin (1-16:1, 2-16:1, 3-18:1, 4-18:1) [mitochondrial membrane] SLIME rxn | cardiolipin (1-16:1, 2-16:1, 3-18:1, 4-18:1) [mitochondrial membrane] -> 1.40191 cardiolipin backbone [mitochondrial membrane] + 0.508826 C16:1 chain [cytoplasm] + 0.564934 C18:1 chain [cytoplasm] | several | - | - | -
cardiolipin (1-18:0, 2-16:1, 3-18:1, 4-18:1) [mitochondrial membrane] SLIME rxn | cardiolipin (1-18:0, 2-16:1, 3-18:1, 4-18:1) [mitochondrial membrane] -> 1.43198 cardiolipin backbone [mitochondrial membrane] + 0.254413 C16:1 chain [cytoplasm] + 0.284483 C18:0 chain [cytoplasm] + 0.564934 C18:1 chain [cytoplasm] | several | - | - | -
cardiolipin (1-18:1, 2-16:1, 3-18:1, 4-18:1) [mitochondrial membrane] SLIME rxn | cardiolipin (1-18:1, 2-16:1, 3-18:1, 4-18:1) [mitochondrial membrane] -> 1.42997 cardiolipin backbone [mitochondrial membrane] + 0.254413 C16:1 chain [cytoplasm] + 0.8474 C18:1 chain [cytoplasm] | several | - | - | -
cardiolipin (1-16:0, 2-18:1, 3-18:1, 4-18:1) [mitochondrial membrane] SLIME rxn | cardiolipin (1-16:0, 2-18:1, 3-18:1, 4-18:1) [mitochondrial membrane] -> 1.43198 cardiolipin backbone [mitochondrial membrane] + 0.256429 C16:0 chain [cytoplasm] + 0.8474 C18:1 chain [cytoplasm] | several | - | - | -
cardiolipin (1-16:1, 2-18:1, 3-18:1, 4-18:1) [mitochondrial membrane] SLIME rxn | cardiolipin (1-16:1, 2-18:1, 3-18:1, 4-18:1) [mitochondrial membrane] -> 1.42997 cardiolipin backbone [mitochondrial membrane] + 0.254413 C16:1 chain [cytoplasm] + 0.8474 C18:1 chain [cytoplasm] | several | - | - | -
Probable vacuolar amino acid transporter YPQ3 (PQ-loop repeat-containing protein 3) (Protein RTC2) (Restriction of telomere capping protein 2) | L-arginine [vacuole] <-> L-arginine [cytoplasm] | several | - | RTC2 [YBR147W] or YPQ2 [YDR352W] | -
Probable vacuolar amino acid transporter YPQ3 (PQ-loop repeat-containing protein 3) (Protein RTC2) (Restriction of telomere capping protein 2) | L-lysine [vacuole] <-> L-lysine [cytoplasm] | several | - | RTC2 [YBR147W] or YPQ2 [YDR352W] | -
lysine transport | L-lysine [cytoplasm] -> L-lysine [mitochondrion] | several | - | RTC2 [YBR147W] | -
Vacuolar cation-chloride cotransporter 1 (Vacuolar homolog of CCC family protein 1) | sodium [vacuole] + potassium [vacuole] + chloride [vacuole] <-> potassium [cytoplasm] + sodium [cytoplasm] + chloride [cytoplasm] | several | 3.6.3.7 | VHC1 [YBR235W] | -
Anion/proton exchange transporter GEF1 (CLC protein GEF1) (ClC-A) (ClC-Y1) (Voltage-gated chloride channel) [Cleaved into: GEF1 N-terminal; GEF1 C-terminal] | chloride [Golgi] <-> chloride [cytoplasm] | several | - | GEF1 [YJR040W] | -
chloride transport | chloride [extracellular] <-> chloride [cytoplasm] | several | - | BOR1 [YNL275W] | -
Probable metabolite transport protein YBR241C | D-fructose [cytoplasm] <-> D-fructose [vacuole] | several | - | VVS1 [YBR241C] or VPS73 [YGL104C] | -
P-type cation-transporting ATPase (EC 3.6.3.3) (Cadmium resistance protein 2) (Cadmium-translocating P-type ATPase) (Cd(2+)-exporting ATPase) | ATP [cytoplasm] + H2O [cytoplasm] + cadmium(2+) [cytoplasm] -> ADP [cytoplasm] + H+ [cytoplasm] + phosphate [cytoplasm] + cadmium(2+) [extracellular] | several | 3.6.3.3 | PCA1 [YBR295W] | -
Probable ATP-dependent permease | cholesterol [endoplasmic reticulum] <-> cholesterol [endoplasmic reticulum membrane] | several | - | ADP1 [YCR011C] | -
Zinc transporter YKE4 | Zn(2+) [cytoplasm] <-> Zn(2+) [endoplasmic reticulum] | several | - | YKE4 [YIL023C] | -
Zinc transporter YKE4 | Zn(2+) [mitochondrion] <-> Zn(2+) [vacuole] | several | - | ZRC1 [YMR243C] or COT1 [YOR316C] | -
Broad-range acid phosphatase DET1 (EC 3.1.3.-) (Decreased ergosterol transport protein 1) | ATP [cytoplasm] + H2O [cytoplasm] + sterols [extracellular] <-> ADP [cytoplasm] + H+ [cytoplasm] + phosphate [cytoplasm] + sterols [cytoplasm] | several | 3.1.3.- | DET1 [YDR051C] or YOL075C | -
Fe(II):NADP+ oxidoreductase | NADPH [cytoplasm] + 2 iron(3+) [extracellular] <-> H+ [cytoplasm] + 2 iron(2+) [cytoplasm] + NADP(+) [cytoplasm] | several | 1.16.1.7 | FRE8 [YLR047C] or FRE2 [YKL220C] or FRE1 [YLR214W] or FRE4 [YNR060W] or FRE7 [YOL152W] or FRE3 [YOR381W] or FRE5 [YOR384W] | -
Fe(II):NADP+ oxidoreductase | NADPH [cytoplasm] + 2 iron(3+) [vacuole] <-> H+ [cytoplasm] + 2 iron(2+) [cytoplasm] + NADP(+) [cytoplasm] | several | 1.16.1.7 | FRE6 [YLL051C] | -
NADP(+) transport, cytoplasm-ER membrane | NADP(+) [cytoplasm] <-> NADP(+) [endoplasmic reticulum membrane] | several | - | - | -
NADP(+) transport, cytoplasm-lipid particle | NADP(+) [cytoplasm] <-> NADP(+) [lipid particle] | several | - | - | -
Probable phospholipid-transporting ATPase DNF3 (EC 3.6.3.1) (Aminophospholipid translocase) (APT) (Phospholipid translocase) (PLT) | H2O [endoplasmic reticulum membrane] + ATP [endoplasmic reticulum membrane] + phospholipid [endoplasmic reticulum membrane] -> H+ [endoplasmic reticulum membrane] + phosphate [endoplasmic reticulum membrane] + phospholipid [Golgi membrane] + ADP [endoplasmic reticulum membrane] | several | 3.6.3.1 | DNF3 [YMR162C] | -
Iron-sulfur clusters transporter ATM1, mitochondrial | ATP [mitochondrion] + H2O [mitochondrion] + porphyrin [mitochondrion] <-> ADP [mitochondrion] + H+ [mitochondrion] + phosphate [mitochondrion] + porphyrin [cytoplasm] | several | - | ATM1 [YMR301C] | -
UDP-N-acetylglucosamine transporter YEA4 | UDP-N-acetyl-alpha-D-glucosamine [endoplasmic reticulum] <-> UDP-N-acetyl-alpha-D-glucosamine [Golgi] | several | - | YEA4 [YEL004W] | -
UDP-N-acetyl-alpha-D-glucosamine transport | UDP-N-acetyl-alpha-D-glucosamine [cytoplasm] <-> UDP-N-acetyl-alpha-D-glucosamine [Golgi] | several | - | - | -
glycerol 2-phosphate(2-) transport | glycerol 2-phosphate(2-) [extracellular] <-> glycerol 2-phosphate(2-) [cytoplasm] | several | - | - | -
L-Threonine phosphate transport in via proton symport | H+ [extracellular] + O-phospho-L-threonine [extracellular] <-> H+ [cytoplasm] + O-phospho-L-threonine [cytoplasm] | several | - | - | -
Guanosine transport via proton symport | H+ [extracellular] + guanosine 2'-monophosphate [extracellular] <-> H+ [cytoplasm] + guanosine 2'-monophosphate [cytoplasm] | several | - | - | -
Guanosine transport via proton symport(for 3'-GMP) | H+ [extracellular] + 3'-GMP [extracellular] <-> H+ [cytoplasm] + 3'-GMP [cytoplasm] | several | - | - | -
2-Phosphoglycolate transport in/out via proton symport | H+ [extracellular] + 2-phosphoglycolate [extracellular] <-> H+ [cytoplasm] + 2-phosphoglycolate [cytoplasm] | several | - | - | -
cysteamine S-phosphate transport via proton symport | cysteamine S-phosphate [extracellular] <-> cysteamine S-phosphate [cytoplasm] | several | - | - | -
2-aminobutyrate transport | H+ [extracellular] + 2-aminobutanoate [extracellular] <-> H+ [cytoplasm] + 2-aminobutanoate [cytoplasm] | several | - | - | -
Uridine 2'-phosphate transport in via proton symport | H+ [extracellular] + uridine 2'-phosphate [extracellular] <-> H+ [cytoplasm] + uridine 2'-phosphate [cytoplasm] | several | - | - | -
3'-UMP transport in via proton symport | H+ [extracellular] + 3'-UMP [extracellular] <-> H+ [cytoplasm] + 3'-UMP [cytoplasm] | several | - | - | -
Gly-Met transport via proton symport | H+ [extracellular] + Gly-Met [extracellular] <-> H+ [cytoplasm] + Gly-Met [cytoplasm] | several | - | DAL5 [YJR152W] or PTR2 [YKR093W] | -
Gly-Met transport via proton symport | H+ [cytoplasm] + Gly-Met [cytoplasm] <-> H+ [vacuole] + Gly-Met [vacuole] | several | - | - | -
N-phosphocreatine transport | H+ [extracellular] + N-phosphocreatine [extracellular] <-> H+ [cytoplasm] + N-phosphocreatine [cytoplasm] | several | - | - | -
creatinine transport | H+ [extracellular] + creatinine [extracellular] <-> H+ [cytoplasm] + creatinine [cytoplasm] | several | - | - | -
L-arginine phosphate transport in/out via proton symport | H+ [extracellular] + N(omega)-phospho-L-arginine [extracellular] <-> H+ [cytoplasm] + N(omega)-phospho-L-arginine [cytoplasm] | several | - | - | -
Tripolyphosphate transport in via proton symport | H+ [extracellular] + triphosphate [extracellular] <-> H+ [cytoplasm] + triphosphate [cytoplasm] | several | - | - | -
Cytidine- 2'- Monophosphate transport in via proton symport | H+ [extracellular] + cytidine 2'-phosphate [extracellular] <-> H+ [cytoplasm] + cytidine 2'-phosphate [cytoplasm] | several | - | - | -
2',3'-Cyclic UMP transport in via proton symport | H+ [extracellular] + 2',3'-cyclic UMP [extracellular] <-> H+ [cytoplasm] + 2',3'-cyclic UMP [cytoplasm] | several | - | - | -
3-Sulfino-L-alanine transport via proton antiport | H+ [extracellular] + 3-sulfino-L-alanine [extracellular] <-> H+ [cytoplasm] + 3-sulfino-L-alanine [cytoplasm] | several | - | - | -
3AMP transport via diffusion (extracellular to periplasm) | 3'-AMP [extracellular] <-> 3'-AMP [cytoplasm] | several | - | - | -
Palatinose transport in via proton symport | H+ [extracellular] + 6-O-alpha-D-glucopyranosyl-D-fructofuranose [extracellular] <-> H+ [cytoplasm] + 6-O-alpha-D-glucopyranosyl-D-fructofuranose [cytoplasm] | several | - | - | -
Acetylcysteine transport via proton symport | H+ [extracellular] + N-acetyl-L-cysteine [extracellular] <-> H+ [cytoplasm] + N-acetyl-L-cysteine [cytoplasm] | several | - | - | -
etrathionate transport via diffusion | tetrathionate [extracellular] <-> tetrathionate [cytoplasm] | several | - | - | -
thiosulfate:ferricytochrome-c oxidoreductase | 2 ferricytochrome c [mitochondrion] + 2 thiosulfate [cytoplasm] <-> 2 ferrocytochrome c [mitochondrion] + tetrathionate [cytoplasm] | several | 1.8.2.2 | - | -
ferrocytochrome-c:oxygen oxidoreductase | ferrocytochrome c [mitochondrion] + 1.266 H+ [mitochondrion] + 0.25 oxygen [mitochondrion] -> ferricytochrome c [mitochondrion] + 0.633 H+ [cytoplasm] + 0.5 H2O [mitochondrion] | several | 1.9.3.1 | (COX1 [Q0045] and COX2 [Q0250] and COX3 [Q0275] and COX9 [YDL067C] and CYC7 [YEL039C] and COX4 [YGL187C] and COX13 [YGL191W] and COX6 [YHR051W] and COX5B [YIL111W] and COX12 [YLR038C] and COX8 [YLR395C] and COX7 [YMR256C]) or (COX1 [Q0045] and COX2 [Q0250] and COX3 [Q0275] and COX9 [YDL067C] and CYC7 [YEL039C] and COX4 [YGL187C] and COX13 [YGL191W] and COX6 [YHR051W] and COX12 [YLR038C] and COX8 [YLR395C] and COX7 [YMR256C] and COX5A [YNL052W]) or (COX1 [Q0045] and COX2 [Q0250] and COX3 [Q0275] and COX9 [YDL067C] and COX4 [YGL187C] and COX13 [YGL191W] and COX6 [YHR051W] and COX5B [YIL111W] and CYC1 [YJR048W] and COX12 [YLR038C] and COX8 [YLR395C] and COX7 [YMR256C]) or (COX1 [Q0045] and COX2 [Q0250] and COX3 [Q0275] and COX9 [YDL067C] and COX4 [YGL187C] and COX13 [YGL191W] and COX6 [YHR051W] and CYC1 [YJR048W] and COX12 [YLR038C] and COX8 [YLR395C] and COX7 [YMR256C] and COX5A [YNL052W]) or (COX1 [Q0045] and COX2 [Q0250] and COX3 [Q0275] and COX9 [YDL067C] and COX23 [YHR116W] and COX20 [YDR231C] and COX18 [YGR062C] and COX16 [YJL003W] and COX11 [YPL132W] and COX19 [YLL018C-A]) | 21964735
ubiquinol:ferricytochrome c reductase | 2 ferricytochrome c [mitochondrion] + 1.266 H+ [mitochondrion] + ubiquinol-6 [mitochondrion] -> 2 ferrocytochrome c [mitochondrion] + 2.532 H+ [cytoplasm] + ubiquinone-6 [mitochondrion] | several | 1.10.2.2 | (COB [Q0105] and COR1 [YBL045C] and QCR7 [YDR529C] and RIP1 [YEL024W] and CYC7 [YEL039C] and QCR6 [YFR033C] and QCR9 [YGR183C] and QCR10 [YHR001W-A] and QCR8 [YJL166W] and CYT1 [YOR065W] and QCR2 [YPR191W]) or (COB [Q0105] and COR1 [YBL045C] and QCR7 [YDR529C] and RIP1 [YEL024W] and QCR6 [YFR033C] and QCR9 [YGR183C] and QCR10 [YHR001W-A] and QCR8 [YJL166W] and CYC1 [YJR048W] and CYT1 [YOR065W] and QCR2 [YPR191W]) | -
5-Dehydro-D-gluconate transport via proton symport | H+ [extracellular] + 5-dehydro-D-gluconate [extracellular] <-> H+ [cytoplasm] + 5-dehydro-D-gluconate [cytoplasm] | several | - | - | -
ala-L-asp-L transport via proton symport | H+ [extracellular] + Ala-Asp [extracellular] <-> H+ [cytoplasm] + Ala-Asp [cytoplasm] | several | - | DAL5 [YJR152W] or PTR2 [YKR093W] | -
ala-L-asp-L transport via proton symport | H+ [cytoplasm] + Ala-Asp [cytoplasm] <-> H+ [vacuole] + Ala-Asp [vacuole] | several | - | - | -
2',3'-Cyclic CMP transport in via proton symport | H+ [extracellular] + 2',3'-cyclic CMP [extracellular] <-> H+ [cytoplasm] + 2',3'-cyclic CMP [cytoplasm] | several | - | - | -
alpha-Methyl-D-glucoside transport via proton symport | H+ [extracellular] + methyl alpha-D-glucopyranoside [extracellular] <-> H+ [cytoplasm] + methyl alpha-D-glucopyranoside [cytoplasm] | several | - | - | -
Ala-Gln transport via proton symport | H+ [extracellular] + Ala-Gln [extracellular] <-> H+ [cytoplasm] + Ala-Gln [cytoplasm] | several | - | DAL5 [YJR152W] or PTR2 [YKR093W] | -
Ala-Gln transport via proton symport | H+ [cytoplasm] + Ala-Gln [cytoplasm] <-> H+ [vacuole] + Ala-Gln [vacuole] | several | - | - | -
Ala-Thr transport via proton symport (extracellular to cytosol) | H+ [extracellular] + Ala-Thr [extracellular] <-> H+ [cytoplasm] + Ala-Thr [cytoplasm] | several | - | DAL5 [YJR152W] or PTR2 [YKR093W] | -
Ala-Thr transport via proton symport | H+ [cytoplasm] + Ala-Thr [cytoplasm] <-> H+ [vacuole] + Ala-Thr [vacuole] | several | - | - | -
Gly-Asn transport via proton symport (extracellular to cytosol) | H+ [extracellular] + Gly-Asn [extracellular] <-> H+ [cytoplasm] + Gly-Asn [cytoplasm] | several | - | DAL5 [YJR152W] or PTR2 [YKR093W] | -
Gly-Asn transport via proton symport | H+ [cytoplasm] + Gly-Asn [cytoplasm] <-> H+ [vacuole] + Gly-Asn [vacuole] | several | - | - | -
glycerol 1-phosphate transport | glycerol 1-phosphate [extracellular] <-> glycerol 1-phosphate [cytoplasm] | several | - | - | -
D-O-Phosphoserine transport in/out via proton symport | H+ [extracellular] + O-phosphonatooxy-D-serine(2-) [extracellular] <-> H+ [cytoplasm] + O-phosphonatooxy-D-serine(2-) [cytoplasm] | several | - | - | -
L-alanyl-L-glutamate transport in via proton symport | H+ [extracellular] + Ala-Glu [extracellular] <-> H+ [cytoplasm] + Ala-Glu [cytoplasm] | several | - | DAL5 [YJR152W] or PTR2 [YKR093W] | -
L-alanyl-L-glutamate transport in via proton symport | H+ [cytoplasm] + Ala-Glu [cytoplasm] <-> H+ [vacuole] + Ala-Glu [vacuole] | several | - | - | -
L-Cysteate transport via proton symport | H+ [extracellular] + L-cysteate [extracellular] <-> H+ [cytoplasm] + L-cysteate [cytoplasm] | several | - | - | -
2-Hydroxyethanesulfonate transport via proton symport | H+ [extracellular] + 2-hydroxyethane-1-sulfonate [extracellular] <-> H+ [cytoplasm] + 2-hydroxyethane-1-sulfonate [cytoplasm] | several | - | - | -
3-Oxalomalate transport via proton symport | H+ [extracellular] + 3-oxalomalate(3-) [extracellular] <-> H+ [cytoplasm] + 3-oxalomalate(3-) [cytoplasm] | several | - | - | -
Gly-Gln transport via proton symport | H+ [extracellular] + Gly-Gln [extracellular] <-> H+ [cytoplasm] + Gly-Gln [cytoplasm] | several | - | DAL5 [YJR152W] or PTR2 [YKR093W] | -
Gly-Gln transport via proton symport | H+ [cytoplasm] + Gly-Gln [cytoplasm] <-> H+ [vacuole] + Gly-Gln [vacuole] | several | - | - | -
N-Acetylmethionine transport via proton symport | H+ [extracellular] + N(alpha)-acetyl-L-methionine [extracellular] <-> H+ [cytoplasm] + N(alpha)-acetyl-L-methionine [cytoplasm] | several | - | - | -
Phosphotyrosine transport via proton symport | H+ [extracellular] + O(4)-phospho-L-tyrosine [extracellular] <-> H+ [cytoplasm] + O(4)-phospho-L-tyrosine [cytoplasm] | several | - | - | -
Ala-His transport via proton symport | H+ [extracellular] + Ala-His [extracellular] <-> H+ [cytoplasm] + Ala-His [cytoplasm] | several | - | DAL5 [YJR152W] or PTR2 [YKR093W] | -
Ala-His transport via proton symport | H+ [cytoplasm] + Ala-His [cytoplasm] <-> H+ [vacuole] + Ala-His [vacuole] | several | - | - | -
thymidine 3-monophosphate transport | thymidine 3'-monophosphate [extracellular] <-> thymidine 3'-monophosphate [cytoplasm] | several | - | - | -
thymidine 5-monophosphate transport | thymidine 5'-monophosphate [extracellular] <-> thymidine 5'-monophosphate [cytoplasm] | several | - | - | -
Gly-Glu transport via proton symport (extracellular to cytosol) | H+ [extracellular] + Gly-Glu [extracellular] <-> H+ [cytoplasm] + Gly-Glu [cytoplasm] | several | - | DAL5 [YJR152W] or PTR2 [YKR093W] | -
Gly-Glu transport via proton symport (cytosol to vacuole) | H+ [cytoplasm] + Gly-Glu [cytoplasm] <-> H+ [vacuole] + Gly-Glu [vacuole] | several | - | - | -
L-methionine transport, vacuoluar | L-methionine [cytoplasm] <-> L-methionine [vacuole] | several | - | - | -
23cGMP transport via diffusion (extracellular to periplasm) | 2',3'-cyclic GMP [extracellular] <-> 2',3'-cyclic GMP [cytoplasm] | several | - | - | -
D-glucose 1-phosphate transport via diffusion | D-glucose 1-phosphate [extracellular] <-> D-glucose 1-phosphate [cytoplasm] | several | - | - | -
carbamoyl phosphate nuclear transport via diffusion | carbamoyl phosphate [extracellular] <-> carbamoyl phosphate [cytoplasm] | several | - | - | -
Met-Ala transport via proton symport (extracellular to cytosol) | H+ [extracellular] + Met-Ala [extracellular] <-> H+ [cytoplasm] + Met-Ala [cytoplasm] | several | - | DAL5 [YJR152W] or PTR2 [YKR093W] | -
Met-Ala transport via proton symport (cytosol to vacuole) | H+ [cytoplasm] + Met-Ala [cytoplasm] <-> H+ [vacuole] + Met-Ala [vacuole] | several | - | - | -
O-Phospho-L-serine transport in via proton symport | H+ [extracellular] + 3-phospho-serine [extracellular] <-> 3-phospho-serine [cytoplasm] + H+ [cytoplasm] | several | - | - | -
GMP transport via proton symport | H+ [extracellular] + GMP [extracellular] <-> GMP [cytoplasm] + H+ [cytoplasm] | several | - | - | -
myo-inositol phosphate transport via diffusion (extracellular to periplasm) | myo-inositol hexakisphosphate [extracellular] <-> myo-inositol hexakisphosphate [cytoplasm] | several | - | - | -
D-glucose 6-phosphate transport | D-glucose 6-phosphate [extracellular] <-> D-glucose 6-phosphate [cytoplasm] | several | - | - | -
Phosphoenolpyruvate transport in via proton symport | H+ [extracellular] + phosphoenolpyruvate [extracellular] <-> H+ [cytoplasm] + phosphoenolpyruvate [cytoplasm] | several | - | - | -
Mannose 6-phosphate transport via diffusion (extracellular to periplasm) | D-mannose 6-phosphate [extracellular] <-> D-mannose 6-phosphate [cytoplasm] | several | - | - | -
D-mannose 6-phosphate transport | D-mannose 6-phosphate [cytoplasm] <-> D-mannose 6-phosphate [vacuole] | several | - | - | -
O-Phosphoryl-Ethanolamine transport in via proton symport | H+ [extracellular] + O-phosphoethanolamine [extracellular] <-> H+ [cytoplasm] + O-phosphoethanolamine [cytoplasm] | several | - | DNF2 [YDR093W] | -
O-phosphoethanolamine transport | H+ [cytoplasm] + O-phosphoethanolamine [cytoplasm] <-> H+ [endoplasmic reticulum] + O-phosphoethanolamine [endoplasmic reticulum] | several | - | - | -
6-Phospho-D-gluconate transport in/out via proton symport | H+ [extracellular] + 6-phospho-D-gluconate [extracellular] <-> 6-phospho-D-gluconate [cytoplasm] + H+ [cytoplasm] | several | - | - | -
MAN1P transport in/out via proton symport | H+ [extracellular] + D-mannose 1-phosphate [extracellular] <-> D-mannose 1-phosphate [cytoplasm] + H+ [cytoplasm] | several | - | - | -
Pyrophosphate transport in via proton symport | 2 H+ [extracellular] + diphosphate [extracellular] <-> diphosphate [cytoplasm] + 2 H+ [cytoplasm] | several | - | - | -
AMP transport in/out via proton symport | H+ [extracellular] + AMP [extracellular] <-> AMP [cytoplasm] + H+ [cytoplasm] | several | - | - | -
23cAMP transport via diffusion (extracellular to periplasm) | 2',3'-cyclic AMP [extracellular] <-> 2',3'-cyclic AMP [cytoplasm] | several | - | - | -
Adenosine- 2'-Monophosphate transport in via proton symport | H+ [extracellular] + adenosine 2'-phosphate [extracellular] <-> adenosine 2'-phosphate [cytoplasm] + H+ [cytoplasm] | several | - | - | -
CMP transport in/out via proton symport | H+ [extracellular] + CMP [extracellular] <-> CMP [cytoplasm] + H+ [cytoplasm] | several | - | - | -
L-Citrulline transport in via proton symport | H+ [extracellular] + L-citrulline [extracellular] <-> H+ [cytoplasm] + L-citrulline [cytoplasm] | several | - | GAP1 [YKR039W] | -
Dihydroxyacetone transport via facilitated diffusion | glycerone [extracellular] <-> glycerone [cytoplasm] | several | - | - | -
Ala-Leu transport via proton symport (extracellular to cytosol) | H+ [extracellular] + Ala-Leu [extracellular] <-> H+ [cytoplasm] + Ala-Leu [cytoplasm] | several | - | DAL5 [YJR152W] or PTR2 [YKR093W] | -
Ala-Leu transport via proton symport (cytosol to vacuole) | H+ [cytoplasm] + Ala-Leu [cytoplasm] <-> H+ [vacuole] + Ala-Leu [vacuole] | several | - | - | -
L-alanylglycine transport via proton antiport | H+ [extracellular] + Ala-Gly [extracellular] <-> H+ [cytoplasm] + Ala-Gly [cytoplasm] | several | - | DAL5 [YJR152W] or PTR2 [YKR093W] | -
L-alanylglycine transport via proton antiport | H+ [cytoplasm] + Ala-Gly [cytoplasm] <-> H+ [vacuole] + Ala-Gly [vacuole] | several | - | - | -
L-methionine S-oxide transport via diffusion (extracellular) | L-Methionine S-oxide [extracellular] <-> L-Methionine S-oxide [cytoplasm] | several | - | - | -
Cysteamine transport via proton antiport | H+ [extracellular] + cysteamine [extracellular] <-> H+ [cytoplasm] + cysteamine [cytoplasm] | several | - | - | -
L-alanine transport in via proton symport | H+ [cytoplasm] + L-alanine [cytoplasm] <-> H+ [vacuole] + L-alanine [vacuole] | several | - | - | -
Glycine transport (vacuole) | H+ [cytoplasm] + L-glycine [cytoplasm] <-> H+ [vacuole] + L-glycine [vacuole] | several | - | - | -
Acetoacetate transport via diffusion | acetoacetate [extracellular] <-> acetoacetate [cytoplasm] | several | - | AQR1 [YNL065W] | -
Ca(2+) transport | H+ [extracellular] + Ca(2+) [extracellular] <-> H+ [cytoplasm] + Ca(2+) [cytoplasm] | several | - | SMF1 [YOL122C] | -
Calcium-transporting ATPase 2 (EC 3.6.3.8) (Vacuolar Ca(2+)-ATPase) | H2O [vacuole] + Ca(2+) [cytoplasm] + ATP [vacuole] -> H+ [vacuole] + phosphate [vacuole] + Ca(2+) [vacuole] + ADP [vacuole] | several | 3.6.3.8 | PMC1 [YGL006W] | -
Calcium-transporting ATPase 2 (EC 3.6.3.8) (Golgi Ca(2+)-ATPase) | H2O [Golgi] + Ca(2+) [cytoplasm] + ATP [Golgi] -> H+ [Golgi] + phosphate [Golgi] + Ca(2+) [Golgi] + ADP [Golgi] | several | 3.6.3.8 | PMR1 [YGL167C] | -
Cu2(+) transport | H+ [extracellular] + Cu2(+) [extracellular] <-> H+ [cytoplasm] + Cu2(+) [cytoplasm] | several | - | SMF1 [YOL122C] | -
Copper-transporting ATPase (EC 3.6.3.54) (Cu(2+)-ATPase) | ATP [cytoplasm] + H2O [cytoplasm] + Cu2(+) [cytoplasm] -> ADP [cytoplasm] + H+ [cytoplasm] + phosphate [cytoplasm] + Cu2(+) [Golgi] | several | 3.6.3.54 | CCC2 [YDR270W] | -
Mn(2+) transport | H+ [extracellular] + Mn(2+) [extracellular] <-> H+ [cytoplasm] + Mn(2+) [cytoplasm] | several | - | ALR1 [YOL130W] | -
Manganese-transporting ATPase 1 (EC 3.6.3.-) | ATP [cytoplasm] + H2O [cytoplasm] + Mn(2+) [cytoplasm] <-> ADP [cytoplasm] + H+ [cytoplasm] + phosphate [cytoplasm] + Mn(2+) [endoplasmic reticulum] | several | 3.6.3.- | SPF1 [YEL031W] | -
Mg(2+) transport | H+ [extracellular] + Mg(2+) [extracellular] <-> H+ [cytoplasm] + Mg(2+) [cytoplasm] | several | - | HIP1 [YGR191W] or ALR1 [YOL130W] | -
Magnesium transporter MRS2, mitochondrial (RNA-splicing protein MRS2) | Mg(2+) [cytoplasm] <-> Mg(2+) [mitochondrion] | several | - | MRS2 [YOR334W] or MFM1 [YPL060W] | -
3-(4-hydroxyphenyl)pyruvate transport | 3-(4-hydroxyphenyl)pyruvate [cytoplasm] + H+ [cytoplasm] <-> 3-(4-hydroxyphenyl)pyruvate [peroxisome] + H+ [peroxisome] | several | - | - | -
acetate transport | acetate [cytoplasm] <-> acetate [endoplasmic reticulum] | several | - | - | -
farnesyl diphosphate transport | farnesyl diphosphate [cytoplasm] <-> farnesyl diphosphate [lipid particle] | several | - | - | -
nicotinate transport | H+ [cytoplasm] + nicotinate [cytoplasm] <-> H+ [mitochondrion] + nicotinate [mitochondrion] | several | - | - | -
TRX1 disulphide transport | TRX1 disulphide [cytoplasm] <-> TRX1 disulphide [nucleus] | several | - | - | -
(R)-acetoin transport | (R)-acetoin [cytoplasm] + H+ [cytoplasm] <-> H+ [nucleus] + (R)-acetoin [nucleus] | several | - | - | -
glutathione transport | glutathione [cytoplasm] <-> glutathione [endoplasmic reticulum] | several | - | - | -
ATP transport | ATP [cytoplasm] + ADP [vacuole] <-> ADP [cytoplasm] + ATP [vacuole] | several | 2.7.4.6 | - | -
hydrogen sulfide transport | hydrogen sulfide [cytoplasm] <-> hydrogen sulfide [mitochondrion] | several | - | - | -
L-cysteinylglycine transport | H+ [cytoplasm] + L-cysteinylglycine [cytoplasm] <-> H+ [mitochondrion] + L-cysteinylglycine [mitochondrion] | several | - | - | -
ATP transport | ATP [cytoplasm] + ADP [endoplasmic reticulum membrane] <-> ADP [cytoplasm] + ATP [endoplasmic reticulum membrane] | several | 2.7.4.6 | - | -
thiosulfate transport | thiosulfate [cytoplasm] <-> thiosulfate [mitochondrion] | several | - | - | -
sulphite transport | sulphite [cytoplasm] <-> sulphite [mitochondrion] | several | - | - | -
UDP-D-glucose transport | UDP-D-glucose [cytoplasm] <-> UDP-D-glucose [endoplasmic reticulum] | several | - | - | -
ethyl hexanoate transport, mitochondrial | ethyl hexanoate [mitochondrion] <-> ethyl hexanoate [cytoplasm] | several | - | - | -
ethyl hexanoate transport | ethyl hexanoate [cytoplasm] <-> ethyl hexanoate [extracellular] | several | - | - | -
ethyl octanoate transport, mitochondrial | ethyl octanoate [mitochondrion] <-> ethyl octanoate [cytoplasm] | several | - | - | -
ethyl octanoate transport | ethyl octanoate [cytoplasm] <-> ethyl octanoate [extracellular] | several | - | - | -
ethyl butanoate transport, mitochondrial | ethyl butanoate [mitochondrion] <-> ethyl butanoate [cytoplasm] | several | - | - | -
ethyl butanoate transport | ethyl butanoate [cytoplasm] <-> ethyl butanoate [extracellular] | several | - | - | -
hexyl acetate transport, mitochondrial | hexyl acetate [mitochondrion] -> hexyl acetate [cytoplasm] | several | - | - | -
hexyl acetate transport | hexyl acetate [cytoplasm] -> hexyl acetate [extracellular] | several | - | - | -
ethyl decanoate transport, mitochondrial | ethyl decanoate [mitochondrion] -> ethyl decanoate [cytoplasm] | several | - | - | -
ethyl decanoate transport | ethyl decanoate [cytoplasm] -> ethyl decanoate [extracellular] | several | - | - | -
ethyl acetate transport, mitochondrial | ethyl acetate [mitochondrion] -> ethyl acetate [cytoplasm] | several | - | - | -
acetic ester transport | ethyl acetate [cytoplasm] -> ethyl acetate [extracellular] | several | - | - | 10653746
1-propyl alcohol transport, mitochondrial | propanol [mitochondrion] <-> propanol [cytoplasm] | several | - | - | -
1-propyl alcohol transport, cytosol | propanol [cytoplasm] <-> propanol [extracellular] | several | - | - | -
propanal transport, cytosol | propanal [cytoplasm] <-> propanal [extracellular] | several | - | - | -
methionol transport, mitochondrial | methionol [mitochondrion] <-> methionol [cytoplasm] | several | - | - | -
methionol transport, cytosol | methionol [cytoplasm] <-> methionol [extracellular] | several | - | - | -
methional transport, cytosol | methional [cytoplasm] <-> methional [extracellular] | several | - | - | -
tyrosol transport, mitochondrial | tyrosol [mitochondrion] <-> tyrosol [cytoplasm] | several | - | - | -
tyrosol transport, cytosol | tyrosol [cytoplasm] <-> tyrosol [extracellular] | several | - | - | -
(4-hydroxyphenyl)acetaldehyde transport, cytosol | (4-hydroxyphenyl)acetaldehyde [cytoplasm] <-> (4-hydroxyphenyl)acetaldehyde [extracellular] | several | - | - | -
propionyl-CoA transport, mitochondrial | propionyl-CoA [peroxisome] <-> propionyl-CoA [mitochondrion] | several | - | - | -
butyryl-CoA transport, mitochondrial | butanoyl-CoA [peroxisome] <-> butanoyl-CoA [mitochondrion] | several | - | - | -
hexanoyl-CoA transport, mitochondrial | hexanoyl-CoA [peroxisome] <-> hexanoyl-CoA [mitochondrion] | several | - | - | -
octanoyl-CoA transport, mitochondrial | octanoyl-CoA [peroxisome] <-> octanoyl-CoA [mitochondrion] | several | - | - | -
decanoyl-CoA transport, mitochondrial | decanoyl-CoA [peroxisome] <-> decanoyl-CoA [mitochondrion] | several | - | - | -
propionate transport, cytosol | propionate [peroxisome] <-> propionate [cytoplasm] | several | - | - | -
tyrosyl acetate transport | tyrosyl acetate [cytoplasm] -> tyrosyl acetate [extracellular] | several | - | - | -
methionyl acetate transport | methionyl acetate [cytoplasm] -> methionyl acetate [extracellular] | several | - | - | -
propyl acetate transport | propyl acetate [cytoplasm] -> propyl acetate [extracellular] | several | - | - | -
ethyl propionate transport, mitochondrial | ethyl propionate [mitochondrion] <-> ethyl propionate [cytoplasm] | several | - | - | -
ethyl propionate transport | ethyl propionate [cytoplasm] -> ethyl propionate [extracellular] | several | - | - | -

Subsystem: Transport